A KEGG organism pathway
Organism: Pectobacterium parmentieri SCC3193 (Prokaryotes > Bacteria > Enterobacteria > Pectobacterium)
Projected from a reference pathway through KEGG orthologs, so not all of it need apply to this organism.

Reactions
Phosphatidylcholine => Linoleate. Phosphatidylcholine + H2O <=> 1-Acyl-sn-glycero-3-phosphocholine + Linoleate (R07064, EC 3.1.1.4). Catalysed by phospholipase A1/A2: W5S_4312.
Linoleate => (6Z,9Z,12Z)-Octadecatrienoic acid. Linoleate + 2 Reduced ferredoxin + Oxygen + 2 H+ <=> (6Z,9Z,12Z)-Octadecatrienoic acid + 2 Oxidized ferredoxin + 2 H2O (R07063, EC 1.14.19.46). Catalysed by sn-1 linoleoyl-lipid 6-desaturase: W5S_4596, W5S_4597.

Name of this pathway: Linoleic acid metabolism - Pectobacterium parmentieri SCC3193
KEGG pathway pec00591
Class: Metabolism > Lipid metabolism
